Organism: Bos taurus
Category: Metabolic
Propagated by homology from PW038768

Summary:
A triglyceride (TG, triacylglycerol, TAG, or triacylglyceride) is an ester derived from glycerol and three fatty acids. Triglycerides are the main constituents of body fat in humans and other animals, as well as vegetable fat. They are also present in the blood to enable the bidirectional transference of adipose fat and blood glucose from the liver, and are a major component of human skin oils. (Wikipedia) De novo biosynthesis of triglycerides is also known as the phosphatidic acid pathway, and it is mainly associated with the liver and adipose tissue. All membrane-localized enzymes are coloured dark green in the image. First, dihydroxyacetone phosphate (or glycerone phosphate) from glycolysis is used by the cytosolic enzyme glycerol-3-phosphate dehydrogenase [NAD(+)] to synthesize sn-glycerol 3-phosphate. Second, the mitochondrial outer membrane enzyme glycerol-3-phosphate acyltransferase esterifies an acyl-group to the sn-1 position of sn-glycerol 3-phosphate to form 1-acyl-sn-glycerol 3-phosphate (lysophosphatidic acid or LPA). The next three steps are localized to the endoplasmic reticulum membrane. The enzyme 1-acyl-sn-glycerol-3-phosphate acyltransferase converts LPA into phosphatidic acid (1,2-diacyl-sn-glycerol 3-phosphate) by esterifying an acyl-group to the sn-2 position of the glycerol backbone. Next, magnesium-dependent phosphatidate phosphatase catalyzes the conversion of phosphatidic acid into diacylglycerol. Last, the enzyme diacylglycerol O-acyltransferase synthesizes triacylglycerol from diacylglycerol and a fatty acyl-CoA.

Proteins:
Glycerol-3-phosphate dehydrogenase [NAD(+)], cytoplasmic (GPD1, Q5EA88)

Metabolites:
Anteisoheneicosanoyl-CoA; Coenzyme A; Decanoyl-CoA; DG(a-21:0/10:0/0:0); Dihydroxyacetone phosphate; Glycerol 3-phosphate; Hydrogen Ion; LysoPA(a-21:0/0:0); NAD; NADH; PA(a-21:0/10:0); Phosphate; TG(a-21:0/10:0/10:0); Water

Reactions among these elements:
1. Dihydroxyacetone phosphate + NADH => Glycerol 3-phosphate + NAD; catalysed by Glycerol-3-phosphate dehydrogenase [NAD(+)], cytoplasmic (GPD1)
2. Anteisoheneicosanoyl-CoA + Glycerol 3-phosphate => Coenzyme A + LysoPA(a-21:0/0:0); catalysed by Glycerol-3-phosphate acyltransferase (GNPAT)
3. LysoPA(a-21:0/0:0) + Decanoyl-CoA => Coenzyme A + PA(a-21:0/10:0); catalysed by 1-Acyl-sn-glycerol-3-phosphate acyltransferase
4. PA(a-21:0/10:0) + Water => DG(a-21:0/10:0/0:0) + Phosphate; catalysed by Phosphatidate phosphatase
5. DG(a-21:0/10:0/0:0) + Decanoyl-CoA => TG(a-21:0/10:0/10:0) + Coenzyme A; catalysed by Diacylglycerol O-acyltransferase

Pathway: De Novo Triacylglycerol Biosynthesis TG(a-21:0/10:0/10:0) (PW164115)